# Biotin metabolism - Nocardioides sp. QY071
KEGG pathway nocq00780
Organism: Nocardioides sp. QY071 (Prokaryotes > Bacteria > Actinomycetota > Nocardioides)
Derived from the reference map by orthology, which does not show that the pathway is active here.
Only part of this genome's gene assignments is listed here.
Class: Metabolism > Metabolism of cofactors and vitamins

Biotin (vitamin H or vitamin B7) is the essential cofactor of biotin-dependent carboxylases, such as pyruvate carboxylase and acetyl-CoA carboxylase. Mammals cannot synthesize biotin, while in bacteria, fungi, and plants it is synthesized from pimelate thioester through different pathways. In E. coli and many organisms, pimelate thioester is derived from malonyl-ACP. The pathway starts with the methylation to malonyl-ACP methyl ester, followed by the fatty acid chain elongation cycle to form pimeloyl-ACP methyl ester, which is then demethylated to form pimeloyl-ACP. Pimeloyl-ACP is converted to biotin through the final four steps in the biotin bicyclic ring assembly, which are conserved among biotin-producing organisms. In B. subtilis, biotin is derived from pimeloyl-ACP formed by oxidative cleavage of long-chain acyl-ACPs. Some bacteria synthesize biotin from pimeloyl-CoA derived from pimelate. Biotin is covalently attached to biotin-dependent carboxylase by biotin protein ligase, also known as holocarboxylase synthase in mammals, to form an active holocarboxylase. After degradation of the biotinylated carboxylase into biocytin, it is further degraded by biotinidase to release free biotin, which is recycled in holocarboxylase synthesis. Biotin is catabolized by beta-oxidation of the valeric acid side chain or oxidation of sulfur in the heterocyclic ring.

Reactions
- Malonyl-[acp] methyl ester => 3-Ketoglutaryl-[acp] methyl ester. Malonyl-[acp] methyl ester + Malonyl-[acyl-carrier protein] <=> 3-Ketoglutaryl-[acp] methyl ester + CO2 + Acyl-carrier protein (R10115, EC 2.3.1.179). Catalysed by 3-oxoacyl-[acyl-carrier-protein] synthase II: QI633_09705.
- Glutaryl-[acp] methyl ester => 3-Ketopimeloyl-[acp] methyl ester. Glutaryl-[acp] methyl ester + Malonyl-[acyl-carrier protein] <=> 3-Ketopimeloyl-[acp] methyl ester + CO2 + Acyl-carrier protein (R10119, EC 2.3.1.179). Catalysed by 3-oxoacyl-[acyl-carrier-protein] synthase II: QI633_09705.
- 7,8-Diaminononanoate => Dethiobiotin. ATP + 7,8-Diaminononanoate + CO2 <=> ADP + Orthophosphate + Dethiobiotin (R03182, EC 6.3.3.3). Catalysed by dethiobiotin synthetase: bioD (QI633_07695).
- Dethiobiotin => Biotin. Dethiobiotin + Sulfur donor + 2 S-Adenosyl-L-methionine + 2 e- + 2 H+ <=> Biotin + 2 L-Methionine + 2 5'-Deoxyadenosine (R01078, EC 2.8.1.6). Catalysed by biotin synthase: bioB (QI633_07710).
- 8-Amino-7-(carboxyamino)nonanoate => Dethiobiotin. 8-Amino-7-(carboxyamino)nonanoate + ATP <=> Dethiobiotin + ADP + Orthophosphate (R12934, EC 6.3.3.3). Catalysed by dethiobiotin synthetase: bioD.

Modules complete in this genome
- Biotin biosynthesis, pimeloyl-ACP/CoA => biotin (M00123)
